L-isoleucine degradation I in an organism or community that the file does not name
Subsystem of SRR22360839_bin.3 (ParkinsonLab/Chicken_microbiome), a genome-scale metabolic model of an organism or community that the file does not name. It holds 20 reactions and 2 genes.

- CoA + 3-Oxoadipyl-CoA -> Acetyl-CoA + Succinyl-CoA in the cytosol. Succinyl-CoA:acetyl-CoA C-acyltransferase (EC 2.3.1.9, 2.3.1.16), encoded by k141_100792_1423_263.
- Acetyl-CoA + Propionyl-CoA <-> CoA + 2-Methylacetoacetyl-CoA in the cytosol. acetyl-CoA:propanoyl-CoA 2-C-acetyltransferase (EC 2.3.1.9, 2.3.1.16), encoded by k141_100792_1423_263.
- Acetyl-CoA + Butyryl-CoA <-> CoA + 3-Oxohexanoyl-CoA in the cytosol. butanoyl-CoA:acetyl-CoA C-butanoyltransferase (EC 2.3.1.9, 2.3.1.16), encoded by k141_100792_1423_263.
- Acetyl-CoA + Octanoyl-CoA <-> CoA + 3-Oxodecanoyl-CoA in the cytosol. Octanoyl-CoA:acetyl-CoA C-acyltransferase (EC 2.3.1.9, 2.3.1.16), encoded by k141_100792_1423_263.
- Acetyl-CoA + Myristoyl-CoA <-> CoA + 3-Oxopalmitoyl-CoA in the cytosol. myristoyl-CoA:acetylCoA C-myristoyltransferase (EC 2.3.1.9, 2.3.1.16), encoded by k141_100792_1423_263.
- Acetyl-CoA + Decanoyl-CoA <-> CoA + 3-Oxododecanoyl-CoA in the cytosol. Decanoyl-CoA:acetyl-CoA C-acyltransferase (EC 2.3.1.9, 2.3.1.16), encoded by k141_100792_1423_263.
- Acetyl-CoA + Hexanoyl-CoA <-> CoA + 3-Oxooctanoyl-CoA in the cytosol. Hexanoyl-CoA:acetyl-CoA C-acyltransferase (EC 2.3.1.9, 2.3.1.16), encoded by k141_100792_1423_263.
- CoA + Benzoyl acetyl-CoA <-> H+ + Acetyl-CoA + Benzoyl-CoA in the cytosol. rxn03796 (EC 2.3.1.9, 2.3.1.16), encoded by k141_100792_1423_263.
- Acetyl-CoA + Acyl-CoA <-> CoA + 3-Oxoacyl-CoA in the cytosol. Acyl-CoA:acetyl-CoA C-acyltransferase (EC 2.3.1.9, 2.3.1.16), encoded by k141_100792_1423_263.
- Acetyl-CoA + Lauroyl-CoA <-> CoA + 3-Oxotetradecanoyl-CoA in the cytosol. Lauroyl-CoA:acetyl-CoA C-acyltransferase (EC 2.3.1.9, 2.3.1.16), encoded by k141_100792_1423_263.
- Acetyl-CoA + OPC6-CoA <-> CoA + 3-Oxo-OPC8-CoA in the cytosol. rxn07681 (EC 2.3.1.9, 2.3.1.16), encoded by k141_100792_1423_263.
- Acetyl-CoA + OPC4-CoA <-> CoA + 3-Oxo-OPC6-CoA in the cytosol. rxn07685 (EC 2.3.1.9, 2.3.1.16), encoded by k141_100792_1423_263.
- Acetyl-CoA + (+)-7-Isojasmonic acid CoA <-> CoA + 3-Oxo-OPC4-CoA in the cytosol. rxn07689 (EC 2.3.1.9, 2.3.1.16), encoded by k141_100792_1423_263.
- Acetyl-CoA + (4Z,7Z,10Z,13Z,16Z,19Z)-Docosahexaenoyl-CoA <-> CoA + (6Z,9Z,12Z,15Z,18Z,21Z)-3-Oxotetracosahexa-6,9,12,15,18,21-enoyl-CoA in the cytosol. rxn07727 (EC 2.3.1.9, 2.3.1.16), encoded by k141_100792_1423_263.
- Acetyl-CoA + (4Z,7Z,10Z,13Z,16Z)-Docosapentaenoyl-CoA <-> CoA + (6Z,9Z,12Z,15Z,18Z)-3-Oxotetracosapenta-6,9,12,15,18-enoyl-CoA in the cytosol. rxn07743 (EC 2.3.1.9, 2.3.1.16), encoded by k141_100792_1423_263.
- CoA + 7-Methyl-3-oxo-6-octenoyl-CoA <-> Acetyl-CoA + 5-Methylhex-4-enoyl-CoA in the cytosol. 7-methyl-3-oxo-6-octenoyl-CoA:acetyl-CoA C-acyltransferase (EC 2.3.1.9, 2.3.1.16), encoded by k141_100792_1423_263.
- CoA + 5-Methyl-3-oxo-4-hexenoyl-CoA <-> H+ + Acetyl-CoA + Dimethylacryloyl-CoA in the cytosol. 3-methylcrotonyl-CoA:acetyl-CoA C-acyltransferase (EC 2.3.1.9, 2.3.1.16), encoded by k141_100792_1423_263.
- H+ + NADH + Tiglyl-CoA -> NAD + 2-Methylbutyryl-CoA in the cytosol. 2-methyl-branched-chain-acyl-CoA:NAD+ 2-oxidoreductase (EC 1.3.8.5, 1.3.1.52), encoded by k141_60474_1_1026.
- CoA + 3alpha,7alpha-Dihydroxy-5beta-24-oxocholestanoyl-CoA -> Propionyl-CoA + Chenodeoxyglycocholoyl-CoA in the cytosol. acetyl-CoA C-acyltransferase, putative / 3-ketoacyl-CoA thiolase, putative (EC 2.3.1.9, 2.3.1.16), encoded by k141_100792_1423_263.
- CoA + 3-Oxostearoyl-CoA -> H+ + Acetyl-CoA + Palmitoyl-CoA in the cytosol. 3-ketoacyl-CoA thiolase (EC 2.3.1.9, 2.3.1.16), encoded by k141_100792_1423_263.